One subsystem of Path2Models BMID000000141062, a genome-scale metabolic model of Klebsiella pneumoniae subsp. pneumoniae (strain HS11286): 20 reactions and 17 genes.
The model assigns no subsystems; reactions are grouped by the KEGG pathway of their KEGG reaction, so a group may be only a fragment of its pathway. Arrows are two-way because the pipeline did not curate directions.

reaction | equation | compartment | EC | gene rule | PMID
D-glycero-beta-D-manno-heptose-7-phosphate aldose-ketose-isomerase | sedoheptulose 7-phosphate(2-) ⇌ D-glycero-beta-D-manno-heptose 7-phosphate | intracellular | 5.3.1.28 | KPHS_09620 | -
ATP:D-glycero-beta-D-manno-heptose 7-phosphate 1-phosphotransferase | H(+) + D-glycero-beta-D-manno-heptose 1,7-bisphosphate + ADP ⇌ D-glycero-beta-D-manno-heptose 7-phosphate + ATP | intracellular | 2.7.1.167 | KPHS_45850 | -
D-glycero-beta-D-manno-heptose 1,7-bisphosphate 7-phosphohydrolase | D-glycero-beta-D-manno-heptose 1,7-bisphosphate + H2O ⇌ D-glycero-beta-D-manno-heptose 1-phosphate + phosphate | intracellular | 3.1.3.82 | KPHS_09470 | -
ATP:D-glycero-beta-D-manno-heptose 1-phosphate adenylyltransferase | H(+) + D-glycero-beta-D-manno-heptose 1-phosphate + ATP ⇌ diphosphate(3-) + ADP-D-glycero-D-manno-heptose(2-) | intracellular | 2.7.7.70 | KPHS_45850 | -
ADP-D-glycero-D-manno-heptose 6-epimerase | ADP-D-glycero-D-manno-heptose(2-) ⇌ ADP-L-glycero-beta-D-manno-heptose | intracellular | 5.1.3.20 | KPHS_51220 | -
CTP:3-deoxy-D-manno-octulosonate cytidylyltransferase | H(+) + diphosphate(3-) + CMP-3-deoxy-D-manno-octulosonate ⇌ CTP(3-) + 3-deoxy-D-manno-octulosonate | intracellular | 2.7.7.38 | KPHS_18250 | -
3-Deoxy-D-manno-octulosonate-8-phosphate 8-phosphohydrolase | phosphate + 3-deoxy-D-manno-octulosonate ⇌ 8-phosphonato-3-deoxy-D-manno-oct-2-ulosonate(3-) + H2O | intracellular | 3.1.3.45 | KPHS_47470 | -
phosphoenolpyruvate:D-arabinose-5-phosphate C-(1-carboxyvinyl)transferase (phosphate-hydrolysing, 2-carboxy-2-oxoethyl-forming) | D-arabinose 5-phosphate + H2O + phosphoenolpyruvate ⇌ 8-phosphonato-3-deoxy-D-manno-oct-2-ulosonate(3-) + phosphate | intracellular | 2.5.1.55, 4.1.2.16 | KPHS_32290 | -
R05075 | holo-[acyl-carrier protein] + Kdo2-lipid A(6-) ⇌ (KDO)2-(lauroyl)-lipid IVA + myristoyl-[acyl-carrier protein] | intracellular | 2.3.1.- | KPHS_33910 | -
R05146 | (KDO)2-(lauroyl)-lipid IVA + holo-[acyl-carrier protein] ⇌ a dodecanoyl-[acp] + (KDO)2-lipid IVA | intracellular | 2.3.1.- | KPHS_13050 or KPHS_19440 | -
CMP-3-deoxy-D-manno-oct-2-ulosonate:(KDO)-lipid IVA 3-deoxy-D-manno-oct-2-ulosonate transferase | H(+) + CMP + (KDO)2-lipid IVA ⇌ (KDO)-lipid IVA + CMP-3-deoxy-D-manno-octulosonate | intracellular | 2.4.99.13 | KPHS_51350 | -
CMP-3-deoxy-D-manno-oct-2-ulosonate:lipid IVA 3-deoxy-D-manno-oct-2-ulosonate transferase | H(+) + (KDO)-lipid IVA + CMP ⇌ lipid IVA(4-) + CMP-3-deoxy-D-manno-octulosonate | intracellular | 2.4.99.12 | KPHS_51350 | -
ATP:2,3,2',3'-tetrakis(3-hydroxytetradecanoyl)-D-glucosaminyl-beta-D-1,6-glucosaminyl-alpha-phosphate 4-O'-phosphotransferase | H(+) + lipid IVA(4-) + ADP ⇌ lipid A disaccharide + ATP | intracellular | 2.7.1.130 | KPHS_18220 | -
UDP-2,3-bis(3-hydroxytetradecanoyl)glucosamine:2,3-bis-(3-hydroxytetradecanoyl)-alpha-D-glucosaminyl-1-phosphate 2,3-bis(3-hydroxytetradecanoyl)-glucosaminyltransferase | H(+) + lipid A disaccharide + UDP ⇌ UDP-2,3-bis(3-hydroxytetradecanoyl)-D-glucosamine(2-) + lipid X(2-) | intracellular | 2.4.1.182 | KPHS_09290 | -
UDP-2,3-bis[(3R)-3-hydroxymyristoyl]-alpha-D-glucosamine 2,3-bis[(3R)-3-hydroxymyristoyl]-beta-D-glucosaminyl 1-phosphate phosphohydrolase | 2 H(+) + lipid X(2-) + UMP(2-) ⇌ UDP-2,3-bis(3-hydroxytetradecanoyl)-D-glucosamine(2-) + H2O | intracellular | 3.6.1.54 | KPHS_12290 | -
(3R)-3-hydroxymyristoyl-[acyl-carrier protein]:UDP-3-O-[(3R)-3-hydroxymyristoyl]-alpha-D-glucosamine N-acetyltransferase | UDP-2,3-bis(3-hydroxytetradecanoyl)-D-glucosamine(2-) + holo-[acyl-carrier protein] ⇌ (3R)-3-Hydroxytetradecanoyl-[acyl-carrier protein] + UDP-3-O-[(3R)-3-hydroxytetradecanoyl]-D-glucosamine(1-) | intracellular | 2.3.1.191 | KPHS_09260 | -
(R)-3-Hydroxytetradecanoly-[acyl-carrier-protein]:UDP-N-acetyl-glucosamine 3-O-(3-hydroxytetradecanoyl)transferase | UDP-3-O-[(3R)-3-hydroxytetradecanoyl]-N-acetyl-alpha-D-glucosamine + holo-[acyl-carrier protein] ⇌ (3R)-3-Hydroxytetradecanoyl-[acyl-carrier protein] + UDP-N-acetyl-alpha-D-glucosamine(2-) | intracellular | 2.3.1.129 | KPHS_09280 | -
UDP-3-O-[(3R)-3-hydroxymyristoyl]-N-acetylglucosamine amidohydrolase | H2O + UDP-3-O-[(3R)-3-hydroxytetradecanoyl]-N-acetyl-alpha-D-glucosamine ⇌ UDP-3-O-[(3R)-3-hydroxytetradecanoyl]-D-glucosamine(1-) + acetate | intracellular | 3.5.1.108 | KPHS_08170 | -
D-glycero-alpha-D-manno-heptose 1,7-bisphosphate 7-phosphohydrolase | H2O + D-glycero-alpha-D-manno-heptose 1,7-bisphosphate ⇌ D-glycero-alpha-D-manno-heptose 1-phosphate + phosphate | intracellular | 3.1.3.83 | KPHS_09470 | -
D-glycero-alpha-D-manno-heptose 7-phosphate aldose-ketose-isomerase | sedoheptulose 7-phosphate(2-) ⇌ D-glycero-alpha-D-manno-heptose 7-phosphate | intracellular | 5.3.1.28 | KPHS_09620 | -

Genes: KPHS_18250, KPHS_47470, KPHS_18220, KPHS_09290, KPHS_09620, KPHS_09470, KPHS_45850, KPHS_13050, KPHS_19440, KPHS_33910, KPHS_51350, KPHS_51220, KPHS_12290, KPHS_32290, KPHS_09260, KPHS_08170, KPHS_09280

Subsystem: Lipopolysaccharide biosynthesis